Methionine and cysteine metabolism in an organism or community that the file does not name
Subsystem of Pseudomonas_E_yamanorum_MAG_01_testmultiplegenomes (TheMEMOLab/SalmonMicrobialGenomeAtlas_SMGA), a genome-scale metabolic model of an organism or community that the file does not name. It holds 24 reactions and 32 genes.

- 5 Methyltetrahydropteroyltri L glutamate + S-Adenosyl-L-homocysteine + H+ <=> S-Adenosyl-L-methionine + Tetrahydropteroyltri L glutamate in the cytosol. Methyltransferase, encoded by Pseudomonas_E_yamanorum_MAG_01__testmultiplegenomes.RAST.CDS.46.
- S-Adenosyl-L-homocysteine + H2O <=> Adenosine + L-homocysteine in the cytosol. Adenosylhomocysteinase, encoded by Pseudomonas_E_yamanorum_MAG_01__testmultiplegenomes.RAST.CDS.404 or Pseudomonas_E_yamanorum_MAG_01__testmultiplegenomes.RAST.CDS.799.
- O-Acetyl-L-homoserine + Reduced thioredoxin + thiosulfate(2-) <=> Acetate + H+ + L-homocysteine + Sulfite + Oxidized thioredoxin in the cytosol. O-Acetyl-L-homoserine acetate-lyase, encoded by Pseudomonas_E_yamanorum_MAG_01__testmultiplegenomes.RAST.CDS.628.
- O-Acetyl-L-serine + Reduced thioredoxin + thiosulfate(2-) <=> Acetate + L-cysteine + H+ + Sulfite + Oxidized thioredoxin in the cytosol. cysteine synthase (Thiosulfate), encoded by Pseudomonas_E_yamanorum_MAG_01__testmultiplegenomes.RAST.CDS.3286.
- L-cysteine + H2O => Hydrogen sulfide + Ammonium + Pyruvate in the cytosol. Cysteine Desulfhydrase (EC 4.4.1.1, 4.4.1.28, 4.4.1.8), encoded by Pseudomonas_E_yamanorum_MAG_01__testmultiplegenomes.RAST.CDS.1420.
- O-Acetyl-L-homoserine + Hydrogen sulfide => Acetate + H+ + L-homocysteine in the cytosol. O-acetylhomoserine (thiol)-lyase (EC 2.5.1.49), encoded by Pseudomonas_E_yamanorum_MAG_01__testmultiplegenomes.RAST.CDS.628.
- L-homocysteine + L-serine => L-cystathionine + H2O in the cytosol. Cystathionine Beta-Synthase (EC 4.2.1.22), encoded by Pseudomonas_E_yamanorum_MAG_01__testmultiplegenomes.RAST.CDS.1421.
- L-cystathionine + H2O => 2-Oxobutanoate + L-cysteine + Ammonium in the cytosol. Cystathionine G-Lyase (EC 4.4.1.1), encoded by Pseudomonas_E_yamanorum_MAG_01__testmultiplegenomes.RAST.CDS.1420.
- 2-Oxoglutarate + L-cysteine <=> L-glutamate + 3-mercaptopyruvate in the cytosol. Cysteine Transaminase (EC 2.6.1.1, 2.6.1.3), encoded by Pseudomonas_E_yamanorum_MAG_01__testmultiplegenomes.RAST.CDS.1373 or Pseudomonas_E_yamanorum_MAG_01__testmultiplegenomes.RAST.CDS.1142 or Pseudomonas_E_yamanorum_MAG_01__testmultiplegenomes.RAST.CDS.3316 or Pseudomonas_E_yamanorum_MAG_01__testmultiplegenomes.RAST.CDS.1875 or Pseudomonas_E_yamanorum_MAG_01__testmultiplegenomes.RAST.CDS.1113 or Pseudomonas_E_yamanorum_MAG_01__testmultiplegenomes.RAST.CDS.2681 or Pseudomonas_E_yamanorum_MAG_01__testmultiplegenomes.RAST.CDS.1406 or Pseudomonas_E_yamanorum_MAG_01__testmultiplegenomes.RAST.CDS.1647.
- L-cysteine + O-Succinyl-L-homoserine => L-cystathionine + H+ + Succinate in the cytosol. O-succinylhomoserine lyase (L-cysteine) (EC 2.5.1.48), encoded by Pseudomonas_E_yamanorum_MAG_01__testmultiplegenomes.RAST.CDS.628.
- 5-Methyltetrahydrofolate + L-homocysteine <=> H+ + L-methionine + 5,6,7,8-Tetrahydrofolate in the cytosol. 5-MethyltetrahydrofolateL-homocysteine S-methyltransferase, encoded by Pseudomonas_E_yamanorum_MAG_01__testmultiplegenomes.RAST.CDS.295.
- ATP + H2O + L-methionine => S-Adenosyl-L-methionine + phosphate + Diphosphate in the cytosol. Methionine Adenosyltransferase (EC 2.5.1.6), encoded by Pseudomonas_E_yamanorum_MAG_01__testmultiplegenomes.RAST.CDS.391.
- H2O + L-methionine => 2-Oxobutanoate + Methanethiol + Ammonium in the cytosol. methionine g lyase (EC 4.4.1.11), encoded by Pseudomonas_E_yamanorum_MAG_01__testmultiplegenomes.RAST.CDS.2981.
- L-Methionine Sulfoxide + Reduced thioredoxin <=> H2O + L-methionine + Oxidized thioredoxin in the cytosol. L-methionine-S-oxide reductase, reversible, encoded by (Pseudomonas_E_yamanorum_MAG_01__testmultiplegenomes.RAST.CDS.2501 or Pseudomonas_E_yamanorum_MAG_01__testmultiplegenomes.RAST.CDS.2719) or Pseudomonas_E_yamanorum_MAG_01__testmultiplegenomes.RAST.CDS.487.
- 5 Methyltetrahydropteroyltri L glutamate + L-homocysteine => L-methionine + Tetrahydropteroyltri L glutamate in the cytosol. 5 methyltetrahydropteroyltriglutamate homocysteine S methyltransferase, encoded by Pseudomonas_E_yamanorum_MAG_01__testmultiplegenomes.RAST.CDS.46.
- O-Acetyl-L-serine + Hydrogen sulfide => Acetate + L-cysteine + H+ in the cytosol. cysteine synthase (EC 2.5.1.47, 2.5.1.65), encoded by Pseudomonas_E_yamanorum_MAG_01__testmultiplegenomes.RAST.CDS.3286.
- Hydrogen sulfide + O-Succinyl-L-homoserine => H+ + L-homocysteine + Succinate in the cytosol. O-succinylhomoserine lyase (H2S), irreversible (EC 2.5.1.-, 2.5.1.48), encoded by Pseudomonas_E_yamanorum_MAG_01__testmultiplegenomes.RAST.CDS.628.
- D-Cysteine + H2O => Hydrogen sulfide + Ammonium + Pyruvate in the cytosol. D-cysteine desulfhydrase (EC 4.4.1.15), encoded by Pseudomonas_E_yamanorum_MAG_01__testmultiplegenomes.RAST.CDS.179 or Pseudomonas_E_yamanorum_MAG_01__testmultiplegenomes.RAST.CDS.178.
- Acetyl-CoA + L-homoserine <=> O-Acetyl-L-homoserine + CoA in the cytosol. homoserine O-trans-acetylase (EC 2.3.1.31), encoded by Pseudomonas_E_yamanorum_MAG_01__testmultiplegenomes.RAST.CDS.53.
- L-methionine-R-sulfoxide + Reduced thioredoxin => H2O + L-methionine + Oxidized thioredoxin in the cytosol. L-methionine-R-sulfoxide reductase (EC 1.8.4.14), encoded by Pseudomonas_E_yamanorum_MAG_01__testmultiplegenomes.RAST.CDS.487.
- glutaredoxin (reduced) + Phosphoadenosine phosphosulfate => glutaredoxin (oxidized) + 2 H+ + adenosine 3,5-bismonophosphate(4-) + Sulfite in the cytosol. phosphoadenylyl-sulfate reductase (glutaredoxin) (EC 1.8.4.8), encoded by Pseudomonas_E_yamanorum_MAG_01__testmultiplegenomes.RAST.CDS.3438.
- Phosphoadenosine phosphosulfate + Reduced thioredoxin => 2 H+ + adenosine 3,5-bismonophosphate(4-) + Sulfite + Oxidized thioredoxin in the cytosol. RE3009C, encoded by Pseudomonas_E_yamanorum_MAG_01__testmultiplegenomes.RAST.CDS.1472 or Pseudomonas_E_yamanorum_MAG_01__testmultiplegenomes.RAST.CDS.986.
- Acetyl-CoA + L-serine => O-Acetyl-L-serine + CoA in the cytosol. Serine acetyltransferase (EC 2.3.1.30), encoded by Pseudomonas_E_yamanorum_MAG_01__testmultiplegenomes.RAST.CDS.222 or Pseudomonas_E_yamanorum_MAG_01__testmultiplegenomes.RAST.CDS.1033.
- L-serine => Ammonium + Pyruvate in the cytosol. L-Serine Ammonia-Lyase Ec:4.3.1.17, encoded by (Pseudomonas_E_yamanorum_MAG_01__testmultiplegenomes.RAST.CDS.941 and Pseudomonas_E_yamanorum_MAG_01__testmultiplegenomes.RAST.CDS.941) or (Pseudomonas_E_yamanorum_MAG_01__testmultiplegenomes.RAST.CDS.3163 or Pseudomonas_E_yamanorum_MAG_01__testmultiplegenomes.RAST.CDS.2452).

Genes: Pseudomonas_E_yamanorum_MAG_01__testmultiplegenomes.RAST.CDS.46, Pseudomonas_E_yamanorum_MAG_01__testmultiplegenomes.RAST.CDS.404, Pseudomonas_E_yamanorum_MAG_01__testmultiplegenomes.RAST.CDS.799, Pseudomonas_E_yamanorum_MAG_01__testmultiplegenomes.RAST.CDS.628, Pseudomonas_E_yamanorum_MAG_01__testmultiplegenomes.RAST.CDS.179, Pseudomonas_E_yamanorum_MAG_01__testmultiplegenomes.RAST.CDS.178, Pseudomonas_E_yamanorum_MAG_01__testmultiplegenomes.RAST.CDS.1420, Pseudomonas_E_yamanorum_MAG_01__testmultiplegenomes.RAST.CDS.3286, Pseudomonas_E_yamanorum_MAG_01__testmultiplegenomes.RAST.CDS.1373, Pseudomonas_E_yamanorum_MAG_01__testmultiplegenomes.RAST.CDS.1142, Pseudomonas_E_yamanorum_MAG_01__testmultiplegenomes.RAST.CDS.3316, Pseudomonas_E_yamanorum_MAG_01__testmultiplegenomes.RAST.CDS.1875, Pseudomonas_E_yamanorum_MAG_01__testmultiplegenomes.RAST.CDS.1113, Pseudomonas_E_yamanorum_MAG_01__testmultiplegenomes.RAST.CDS.2681, Pseudomonas_E_yamanorum_MAG_01__testmultiplegenomes.RAST.CDS.1406, Pseudomonas_E_yamanorum_MAG_01__testmultiplegenomes.RAST.CDS.1647, Pseudomonas_E_yamanorum_MAG_01__testmultiplegenomes.RAST.CDS.1421, Pseudomonas_E_yamanorum_MAG_01__testmultiplegenomes.RAST.CDS.53, Pseudomonas_E_yamanorum_MAG_01__testmultiplegenomes.RAST.CDS.391, Pseudomonas_E_yamanorum_MAG_01__testmultiplegenomes.RAST.CDS.2981, Pseudomonas_E_yamanorum_MAG_01__testmultiplegenomes.RAST.CDS.2501, Pseudomonas_E_yamanorum_MAG_01__testmultiplegenomes.RAST.CDS.2719, Pseudomonas_E_yamanorum_MAG_01__testmultiplegenomes.RAST.CDS.487, Pseudomonas_E_yamanorum_MAG_01__testmultiplegenomes.RAST.CDS.295, Pseudomonas_E_yamanorum_MAG_01__testmultiplegenomes.RAST.CDS.3438, Pseudomonas_E_yamanorum_MAG_01__testmultiplegenomes.RAST.CDS.1472, Pseudomonas_E_yamanorum_MAG_01__testmultiplegenomes.RAST.CDS.986, Pseudomonas_E_yamanorum_MAG_01__testmultiplegenomes.RAST.CDS.222, Pseudomonas_E_yamanorum_MAG_01__testmultiplegenomes.RAST.CDS.1033, Pseudomonas_E_yamanorum_MAG_01__testmultiplegenomes.RAST.CDS.941, Pseudomonas_E_yamanorum_MAG_01__testmultiplegenomes.RAST.CDS.3163, Pseudomonas_E_yamanorum_MAG_01__testmultiplegenomes.RAST.CDS.2452